# Biosynthesis of cofactors - Micromys minutus (European harvest mouse)
KEGG pathway mmiu01240
Organism: Micromys minutus (European harvest mouse)
Projected from a reference pathway through KEGG orthologs, so not all of it need apply to this organism.
Only part of this genome's gene assignments is listed here.
Class: Pathway map

## Reactions
- L-Glutamate => L-Glutamyl-tRNA(Glu). tRNA(Glu) + L-Glutamate + ATP <=> L-Glutamyl-tRNA(Glu) + Diphosphate + AMP (R05578, EC 6.1.1.17). Catalysed by glutamyl-tRNA synthetase: EARS2 (308417471).
- Uroporphyrinogen III => Coproporphyrinogen III. Uroporphyrinogen III <=> Coproporphyrinogen III + 4 CO2 (R03197, EC 4.1.1.37). Catalysed by uroporphyrinogen decarboxylase: UROD (308424531).
- Malonyl-[acp] methyl ester => 3-Ketoglutaryl-[acp] methyl ester. Malonyl-[acp] methyl ester + Malonyl-[acyl-carrier protein] <=> 3-Ketoglutaryl-[acp] methyl ester + CO2 + Acyl-carrier protein (R10115, EC 2.3.1.179). Catalysed by 3-oxoacyl-[acyl-carrier-protein] synthase II: OXSM (308427727).
- Glutaryl-[acp] methyl ester => 3-Ketopimeloyl-[acp] methyl ester. Glutaryl-[acp] methyl ester + Malonyl-[acyl-carrier protein] <=> 3-Ketopimeloyl-[acp] methyl ester + CO2 + Acyl-carrier protein (R10119, EC 2.3.1.179). Catalysed by 3-oxoacyl-[acyl-carrier-protein] synthase II: OXSM.
- Deamino-NAD+ => NAD+. ATP + Deamino-NAD+ + L-Glutamine + H2O <=> AMP + Diphosphate + NAD+ + L-Glutamate (R00257, EC 6.3.5.1). Catalysed by NAD+ synthase (glutamine-hydrolysing): NADSYN1 (308416474).
- 2-Polyprenyl-3-methyl-6-methoxy-1,4-benzoquinone => 2-Polyprenyl-3-methyl-5-hydroxy-6-methoxy-1,4-benzoquinone. 2-Polyprenyl-3-methyl-6-methoxy-1,4-benzoquinone + NADH + Oxygen <=> 2-Polyprenyl-3-methyl-5-hydroxy-6-methoxy-1,4-benzoquinone + NAD+ + H2O (R13408, EC 1.14.13.253). Catalysed by 3-demethoxyubiquinone 3-hydroxylase (NADH): COQ7 (308416266).
- Dihydrofolate <=> Tetrahydrofolate. Tetrahydrofolate + NAD+ <=> Dihydrofolate + NADH + H+ (R00936, EC 1.5.1.3). Catalysed by dihydrofolate reductase: DHFR (308427205).
- Dihydrofolate <=> Tetrahydrofolate. Tetrahydrofolate + NADP+ <=> Dihydrofolate + NADPH + H+ (R00939, EC 1.5.1.3). Catalysed by dihydrofolate reductase: DHFR.
- UDP-glucose => UDP-glucuronate. UDP-glucose + H2O + 2 NAD+ <=> UDP-glucuronate + 2 NADH + 2 H+ (R00286, EC 1.1.1.22). Catalysed by UDPglucose 6-dehydrogenase: UGDH (308433314).
- D-Glucuronate => L-Gulonate. L-Gulonate + NADP+ <=> D-Glucuronate + NADPH + H+ (R01481, EC 1.1.1.2). Catalysed by alcohol dehydrogenase (NADP+): LOC308413601 (308413601), AKR1A1 (308424534).
- L-Gulonate => L-Gulono-1,4-lactone. L-Gulono-1,4-lactone + H2O <=> L-Gulonate (R02933, EC 3.1.1.17). Catalysed by gluconolactonase: RGN (308414794).
- (R)-4'-Phosphopantothenoyl-L-cysteine => Pantetheine 4'-phosphate. (R)-4'-Phosphopantothenoyl-L-cysteine <=> Pantetheine 4'-phosphate + CO2 (R03269, EC 4.1.1.36). Catalysed by phosphopantothenoylcysteine decarboxylase: PPCDC (308431339).
- L-Glutamine => Carbamoyl phosphate. 2 ATP + L-Glutamine + HCO3- + H2O <=> 2 ADP + Orthophosphate + L-Glutamate + Carbamoyl phosphate (R00575, EC 6.3.5.5). Catalysed by carbamoyl-phosphate synthase / aspartate carbamoyltransferase / dihydroorotase: CAD (308423622).
- Carbamoyl phosphate => N-Carbamoyl-L-aspartate. Carbamoyl phosphate + L-Aspartate <=> Orthophosphate + N-Carbamoyl-L-aspartate (R01397, EC 2.1.3.2). Catalysed by carbamoyl-phosphate synthase / aspartate carbamoyltransferase / dihydroorotase: CAD.
- N-Carbamoyl-L-aspartate => (S)-Dihydroorotate. (S)-Dihydroorotate + H2O <=> N-Carbamoyl-L-aspartate (R01993, EC 3.5.2.3). Catalysed by carbamoyl-phosphate synthase / aspartate carbamoyltransferase / dihydroorotase: CAD.
- Precursor Z => Molybdopterin. Precursor Z + 2 Thiocarboxy-[sulfur-carrier protein] <=> Molybdopterin + 2 Sulfur-carrier protein (R09395, EC 2.8.1.12). Catalysed by molybdopterin synthase catalytic subunit: MOCS2 (308433495).
- IMP => N6-(1,2-Dicarboxyethyl)-AMP. GTP + IMP + L-Aspartate <=> GDP + Orthophosphate + N6-(1,2-Dicarboxyethyl)-AMP (R01135, EC 6.3.4.4). Catalysed by adenylosuccinate synthase: ADSS2 (308429643), ADSS1 (308434340).
- 6-Pyruvoyltetrahydropterin => Tetrahydrobiopterin. Tetrahydrobiopterin + 2 NADP+ <=> 6-Pyruvoyltetrahydropterin + 2 NADPH + 2 H+ (R08208, EC 1.1.1.153). Catalysed by sepiapterin reductase: SPR (308432103), LOC308432235 (308432235).
- Dihydrofolate <=> Folate. Dihydrofolate + NAD+ <=> Folate + NADH + H+ (R02235, EC 1.5.1.3). Catalysed by dihydrofolate reductase: DHFR.
- Folate => Tetrahydrofolate. Tetrahydrofolate + 2 NAD+ <=> Folate + 2 NADH + 2 H+ (R00937, EC 1.5.1.3). Catalysed by dihydrofolate reductase: DHFR.
- Folate => Tetrahydrofolate. Tetrahydrofolate + 2 NADP+ <=> Folate + 2 NADPH + 2 H+ (R00940, EC 1.5.1.3). Catalysed by dihydrofolate reductase: DHFR.
- Dihydrofolate <=> Folate. Dihydrofolate + NADP+ <=> Folate + NADPH + H+ (R02236, EC 1.5.1.3). Catalysed by dihydrofolate reductase: DHFR.
- Enzyme N6-(dihydrolipoyl)lysine <=> Enzyme N6-(lipoyl)lysine. Enzyme N6-(dihydrolipoyl)lysine + NAD+ <=> Enzyme N6-(lipoyl)lysine + NADH + H+ (R07618, EC 1.8.1.4). Catalysed by dihydrolipoyl dehydrogenase: DLD (308419503).
- beta-Carotene => Retinal. beta-Carotene + Oxygen <=> 2 Retinal (R00032, EC 1.13.11.63). Catalysed by beta-carotene 15,15'-dioxygenase: BCO1 (308436054).
- L-Methionine => S-Adenosyl-L-methionine. Orthophosphate + Diphosphate + S-Adenosyl-L-methionine <=> ATP + L-Methionine + H2O (R00177, EC 2.5.1.6). Catalysed by S-adenosylmethionine synthetase: MAT1A (308428292), MAT2A (308432479), MAT2B (308440076).
- 7,8-Dihydrobiopterin => Tetrahydrobiopterin. Tetrahydrobiopterin + NADP+ <=> 7,8-Dihydrobiopterin + NADPH + H+ (R11765, EC 1.5.1.3). Catalysed by dihydrofolate reductase: DHFR.
- THF-polyglutamate => Tetrahydrofolate. THF-polyglutamate + (n-1) H2O <=> Tetrahydrofolate + (n-1) L-Glutamate (R04242, EC 3.4.19.9). Catalysed by gamma-glutamyl hydrolase: GGH (308437638).

## Modules complete in this genome
- Ubiquinone biosynthesis, eukaryotes, 4-hydroxybenzoate + polyprenyl-PP => ubiquinone (M00128)
- Adenine ribonucleotide biosynthesis, IMP => ADP,ATP (M00049)
- Heme biosynthesis, animals and fungi, glycine => heme (M00868)
